Biosynthesis of ansamycins in Corynebacterium diphtheriae (strain HC03)
Subsystem of Path2Models BMID000000141358, a genome-scale metabolic model of Corynebacterium diphtheriae (strain HC03). It holds 1 reaction and 1 gene.
The model assigns no subsystems; reactions are grouped by the KEGG pathway of their KEGG reaction, so a group may be only a fragment of its pathway. Arrows are two-way because the pipeline did not curate directions.

1. sedoheptulose-7-phosphate:D-glyceraldehyde-3-phosphate glycolaldehydetransferase (MNXR60191_i), EC 2.2.1.-, 2.2.1.1
   sedoheptulose 7-phosphate(2-) + 1-deoxy-1-imino-D-erythrose 4-phosphate ⇌ 3-amino-3-deoxy-D-fructose 6-phosphate + D-ribose 5-phosphate  (intracellular)
   Genes: CDHC03_1205